Organism: Homo sapiens

## Associated metabolites
TG(20:0/20:4(8Z,11Z,14Z,17Z)/18:4(6Z,9Z,12Z,15Z)); TG(20:0/20:4(8Z,11Z,14Z,17Z)/20:4(8Z,11Z,14Z,17Z)); TG(20:0/20:4(8Z,11Z,14Z,17Z)/20:5(5Z,8Z,11Z,14Z,17Z)); TG(20:0/20:4(8Z,11Z,14Z,17Z)/22:5(7Z,10Z,13Z,16Z,19Z)); TG(20:0/20:4(8Z,11Z,14Z,17Z)/22:6(4Z,7Z,10Z,13Z,16Z,19Z)); TG(20:0/20:4(8Z,11Z,14Z,17Z)/O-18:0); TG(20:0/20:5(5Z,8Z,11Z,14Z,17Z)/20:0); TG(20:0/20:5(5Z,8Z,11Z,14Z,17Z)/22:0); TG(20:0/20:5(5Z,8Z,11Z,14Z,17Z)/24:0); TG(20:0/20:5(5Z,8Z,11Z,14Z,17Z)/14:1(9Z)); TG(20:0/20:5(5Z,8Z,11Z,14Z,17Z)/16:1(9Z)); TG(20:0/20:5(5Z,8Z,11Z,14Z,17Z)/18:1(11Z)); TG(20:0/20:5(5Z,8Z,11Z,14Z,17Z)/18:1(9Z)); TG(20:0/20:5(5Z,8Z,11Z,14Z,17Z)/20:1(11Z)); TG(20:0/20:5(5Z,8Z,11Z,14Z,17Z)/20:3(5Z,8Z,11Z)); TG(20:0/20:5(5Z,8Z,11Z,14Z,17Z)/22:1(13Z)); TG(20:0/20:5(5Z,8Z,11Z,14Z,17Z)/24:1(15Z)); TG(20:0/20:5(5Z,8Z,11Z,14Z,17Z)/18:2(9Z,12Z)); TG(20:0/20:5(5Z,8Z,11Z,14Z,17Z)/18:3(6Z,9Z,12Z)); TG(20:0/20:5(5Z,8Z,11Z,14Z,17Z)/20:2n6); TG(20:0/20:5(5Z,8Z,11Z,14Z,17Z)/20:3n6); TG(20:0/20:5(5Z,8Z,11Z,14Z,17Z)/20:4(5Z,8Z,11Z,14Z)); TG(20:0/20:5(5Z,8Z,11Z,14Z,17Z)/22:2(13Z,16Z)); TG(20:0/20:5(5Z,8Z,11Z,14Z,17Z)/22:4(7Z,10Z,13Z,16Z)); TG(20:0/20:5(5Z,8Z,11Z,14Z,17Z)/22:5(4Z,7Z,10Z,13Z,16Z)); TG(20:0/20:5(5Z,8Z,11Z,14Z,17Z)/18:3(9Z,12Z,15Z)); TG(20:0/20:5(5Z,8Z,11Z,14Z,17Z)/18:4(6Z,9Z,12Z,15Z)); TG(20:0/20:5(5Z,8Z,11Z,14Z,17Z)/20:4(8Z,11Z,14Z,17Z)); TG(20:0/20:5(5Z,8Z,11Z,14Z,17Z)/20:5(5Z,8Z,11Z,14Z,17Z)); TG(20:0/20:5(5Z,8Z,11Z,14Z,17Z)/22:5(7Z,10Z,13Z,16Z,19Z)); TG(20:0/20:5(5Z,8Z,11Z,14Z,17Z)/22:6(4Z,7Z,10Z,13Z,16Z,19Z)); TG(20:0/20:5(5Z,8Z,11Z,14Z,17Z)/O-18:0); TG(20:0/22:5(7Z,10Z,13Z,16Z,19Z)/20:0); TG(20:0/22:5(7Z,10Z,13Z,16Z,19Z)/22:0); TG(20:0/22:5(7Z,10Z,13Z,16Z,19Z)/24:0); TG(20:0/22:5(7Z,10Z,13Z,16Z,19Z)/14:1(9Z)); TG(20:0/22:5(7Z,10Z,13Z,16Z,19Z)/16:1(9Z)); TG(20:0/22:5(7Z,10Z,13Z,16Z,19Z)/18:1(11Z)); TG(20:0/22:5(7Z,10Z,13Z,16Z,19Z)/18:1(9Z)); TG(20:0/22:5(7Z,10Z,13Z,16Z,19Z)/20:1(11Z)); TG(20:0/22:5(7Z,10Z,13Z,16Z,19Z)/20:3(5Z,8Z,11Z)); TG(20:0/22:5(7Z,10Z,13Z,16Z,19Z)/22:1(13Z)); TG(20:0/22:5(7Z,10Z,13Z,16Z,19Z)/24:1(15Z)); TG(20:0/22:5(7Z,10Z,13Z,16Z,19Z)/18:2(9Z,12Z)); TG(20:0/22:5(7Z,10Z,13Z,16Z,19Z)/18:3(6Z,9Z,12Z)); TG(20:0/22:5(7Z,10Z,13Z,16Z,19Z)/20:2n6); TG(20:0/22:5(7Z,10Z,13Z,16Z,19Z)/20:3n6); TG(20:0/22:5(7Z,10Z,13Z,16Z,19Z)/20:4(5Z,8Z,11Z,14Z)); TG(20:0/22:5(7Z,10Z,13Z,16Z,19Z)/22:2(13Z,16Z)); TG(20:0/22:5(7Z,10Z,13Z,16Z,19Z)/22:4(7Z,10Z,13Z,16Z)); TG(20:0/22:5(7Z,10Z,13Z,16Z,19Z)/22:5(4Z,7Z,10Z,13Z,16Z)); TG(20:0/22:5(7Z,10Z,13Z,16Z,19Z)/18:3(9Z,12Z,15Z)); TG(20:0/22:5(7Z,10Z,13Z,16Z,19Z)/18:4(6Z,9Z,12Z,15Z)); TG(20:0/22:5(7Z,10Z,13Z,16Z,19Z)/20:4(8Z,11Z,14Z,17Z)); TG(20:0/22:5(7Z,10Z,13Z,16Z,19Z)/20:5(5Z,8Z,11Z,14Z,17Z)); TG(20:0/22:5(7Z,10Z,13Z,16Z,19Z)/22:5(7Z,10Z,13Z,16Z,19Z)); TG(20:0/22:5(7Z,10Z,13Z,16Z,19Z)/22:6(4Z,7Z,10Z,13Z,16Z,19Z)); TG(20:0/22:5(7Z,10Z,13Z,16Z,19Z)/O-18:0); TG(20:0/22:6(4Z,7Z,10Z,13Z,16Z,19Z)/20:0); TG(20:0/22:6(4Z,7Z,10Z,13Z,16Z,19Z)/22:0); TG(20:0/22:6(4Z,7Z,10Z,13Z,16Z,19Z)/24:0); TG(20:0/22:6(4Z,7Z,10Z,13Z,16Z,19Z)/14:1(9Z)); TG(20:0/22:6(4Z,7Z,10Z,13Z,16Z,19Z)/16:1(9Z)); TG(20:0/22:6(4Z,7Z,10Z,13Z,16Z,19Z)/18:1(11Z)); TG(20:0/22:6(4Z,7Z,10Z,13Z,16Z,19Z)/18:1(9Z)); TG(20:0/22:6(4Z,7Z,10Z,13Z,16Z,19Z)/20:1(11Z)); TG(20:0/22:6(4Z,7Z,10Z,13Z,16Z,19Z)/20:3(5Z,8Z,11Z)); TG(20:0/22:6(4Z,7Z,10Z,13Z,16Z,19Z)/22:1(13Z)); TG(20:0/22:6(4Z,7Z,10Z,13Z,16Z,19Z)/24:1(15Z)); TG(20:0/22:6(4Z,7Z,10Z,13Z,16Z,19Z)/18:2(9Z,12Z)); TG(20:0/22:6(4Z,7Z,10Z,13Z,16Z,19Z)/18:3(6Z,9Z,12Z)); TG(20:0/22:6(4Z,7Z,10Z,13Z,16Z,19Z)/20:2n6); TG(20:0/22:6(4Z,7Z,10Z,13Z,16Z,19Z)/20:3n6); TG(20:0/22:6(4Z,7Z,10Z,13Z,16Z,19Z)/20:4(5Z,8Z,11Z,14Z)); TG(20:0/22:6(4Z,7Z,10Z,13Z,16Z,19Z)/22:2(13Z,16Z)); TG(20:0/22:6(4Z,7Z,10Z,13Z,16Z,19Z)/22:4(7Z,10Z,13Z,16Z)); TG(20:0/22:6(4Z,7Z,10Z,13Z,16Z,19Z)/22:5(4Z,7Z,10Z,13Z,16Z)); TG(20:0/22:6(4Z,7Z,10Z,13Z,16Z,19Z)/18:3(9Z,12Z,15Z)); TG(20:0/22:6(4Z,7Z,10Z,13Z,16Z,19Z)/18:4(6Z,9Z,12Z,15Z)); TG(20:0/22:6(4Z,7Z,10Z,13Z,16Z,19Z)/20:4(8Z,11Z,14Z,17Z)); TG(20:0/22:6(4Z,7Z,10Z,13Z,16Z,19Z)/20:5(5Z,8Z,11Z,14Z,17Z)); TG(20:0/22:6(4Z,7Z,10Z,13Z,16Z,19Z)/22:5(7Z,10Z,13Z,16Z,19Z)); TG(20:0/22:6(4Z,7Z,10Z,13Z,16Z,19Z)/22:6(4Z,7Z,10Z,13Z,16Z,19Z)); TG(20:0/22:6(4Z,7Z,10Z,13Z,16Z,19Z)/O-18:0); TG(20:0/O-18:0/20:0); TG(20:0/O-18:0/22:0); TG(20:0/O-18:0/24:0); TG(20:0/O-18:0/14:1(9Z)); TG(20:0/O-18:0/16:1(9Z)); TG(20:0/O-18:0/18:1(11Z)); TG(20:0/O-18:0/18:1(9Z)); TG(20:0/O-18:0/20:1(11Z)); TG(20:0/O-18:0/20:3(5Z,8Z,11Z)); TG(20:0/O-18:0/22:1(13Z)); TG(20:0/O-18:0/24:1(15Z)); TG(20:0/O-18:0/18:2(9Z,12Z)); TG(20:0/O-18:0/18:3(6Z,9Z,12Z)); TG(20:0/O-18:0/20:2n6); TG(20:0/O-18:0/20:3n6); TG(20:0/O-18:0/20:4(5Z,8Z,11Z,14Z)); TG(20:0/O-18:0/22:2(13Z,16Z)); TG(20:0/O-18:0/22:4(7Z,10Z,13Z,16Z)); TG(20:0/O-18:0/22:5(4Z,7Z,10Z,13Z,16Z)); TG(20:0/O-18:0/18:3(9Z,12Z,15Z)); TG(20:0/O-18:0/18:4(6Z,9Z,12Z,15Z)); TG(20:0/O-18:0/20:4(8Z,11Z,14Z,17Z)); TG(20:0/O-18:0/20:5(5Z,8Z,11Z,14Z,17Z)); TG(20:0/O-18:0/22:5(7Z,10Z,13Z,16Z,19Z)); TG(20:0/O-18:0/22:6(4Z,7Z,10Z,13Z,16Z,19Z)); TG(22:0/14:0/22:0); TG(22:0/14:0/24:0); TG(22:0/14:0/14:1(9Z)); TG(22:0/14:0/16:1(9Z)); TG(22:0/14:0/18:1(11Z)); TG(22:0/14:0/18:1(9Z)); TG(22:0/14:0/20:1(11Z)); TG(22:0/14:0/20:3(5Z,8Z,11Z)); TG(22:0/14:0/22:1(13Z)); TG(22:0/14:0/24:1(15Z)); TG(22:0/14:0/18:2(9Z,12Z)); TG(22:0/14:0/18:3(6Z,9Z,12Z)); TG(22:0/14:0/20:2n6); TG(22:0/14:0/20:3n6); TG(22:0/14:0/20:4(5Z,8Z,11Z,14Z)); TG(22:0/14:0/22:2(13Z,16Z)); TG(22:0/14:0/22:4(7Z,10Z,13Z,16Z)); TG(22:0/14:0/22:5(4Z,7Z,10Z,13Z,16Z)); TG(22:0/14:0/18:3(9Z,12Z,15Z)); TG(22:0/14:0/18:4(6Z,9Z,12Z,15Z)); TG(22:0/14:0/20:4(8Z,11Z,14Z,17Z)); TG(22:0/14:0/20:5(5Z,8Z,11Z,14Z,17Z)); TG(22:0/14:0/22:5(7Z,10Z,13Z,16Z,19Z)); TG(22:0/14:0/22:6(4Z,7Z,10Z,13Z,16Z,19Z)); TG(22:0/14:0/O-18:0); TG(22:0/15:0/22:0); TG(22:0/15:0/24:0); TG(22:0/15:0/14:1(9Z)); TG(22:0/15:0/16:1(9Z)); TG(22:0/15:0/18:1(11Z)); TG(22:0/15:0/18:1(9Z)); TG(22:0/15:0/20:1(11Z)); TG(22:0/15:0/20:3(5Z,8Z,11Z)); TG(22:0/15:0/22:1(13Z)); TG(22:0/15:0/24:1(15Z)); TG(22:0/15:0/18:2(9Z,12Z)); TG(22:0/15:0/18:3(6Z,9Z,12Z)); TG(22:0/15:0/20:2n6); TG(22:0/15:0/20:3n6); TG(22:0/15:0/20:4(5Z,8Z,11Z,14Z)); TG(22:0/15:0/22:2(13Z,16Z)); TG(22:0/15:0/22:4(7Z,10Z,13Z,16Z)); TG(22:0/15:0/22:5(4Z,7Z,10Z,13Z,16Z)); TG(22:0/15:0/18:3(9Z,12Z,15Z)); TG(22:0/15:0/18:4(6Z,9Z,12Z,15Z)); TG(22:0/15:0/20:4(8Z,11Z,14Z,17Z)); TG(22:0/15:0/20:5(5Z,8Z,11Z,14Z,17Z)); TG(22:0/15:0/22:5(7Z,10Z,13Z,16Z,19Z)); TG(22:0/15:0/22:6(4Z,7Z,10Z,13Z,16Z,19Z)); TG(22:0/15:0/O-18:0); TG(22:0/16:0/22:0); TG(22:0/16:0/24:0); TG(22:0/16:0/14:1(9Z)); TG(22:0/16:0/16:1(9Z)); TG(22:0/16:0/18:1(11Z)); TG(22:0/16:0/18:1(9Z)); TG(22:0/16:0/20:1(11Z)); TG(22:0/16:0/20:3(5Z,8Z,11Z)); TG(22:0/16:0/22:1(13Z)); TG(22:0/16:0/24:1(15Z)); TG(22:0/16:0/18:2(9Z,12Z)); TG(22:0/16:0/18:3(6Z,9Z,12Z)); TG(22:0/16:0/20:2n6); TG(22:0/16:0/20:3n6); TG(22:0/16:0/20:4(5Z,8Z,11Z,14Z)); TG(22:0/16:0/22:2(13Z,16Z)); TG(22:0/16:0/22:4(7Z,10Z,13Z,16Z)); TG(22:0/16:0/22:5(4Z,7Z,10Z,13Z,16Z)); TG(22:0/16:0/18:3(9Z,12Z,15Z)); TG(22:0/16:0/18:4(6Z,9Z,12Z,15Z)); TG(22:0/16:0/20:4(8Z,11Z,14Z,17Z)); TG(22:0/16:0/20:5(5Z,8Z,11Z,14Z,17Z)); TG(22:0/16:0/22:5(7Z,10Z,13Z,16Z,19Z)); TG(22:0/16:0/22:6(4Z,7Z,10Z,13Z,16Z,19Z)); TG(22:0/16:0/O-18:0); TG(22:0/18:0/22:0); TG(22:0/18:0/24:0); TG(22:0/18:0/14:1(9Z)); TG(22:0/18:0/16:1(9Z)); TG(22:0/18:0/18:1(11Z)); TG(22:0/18:0/18:1(9Z)); TG(22:0/18:0/20:1(11Z)); TG(22:0/18:0/20:3(5Z,8Z,11Z)); TG(22:0/18:0/22:1(13Z)); TG(22:0/18:0/24:1(15Z)); TG(22:0/18:0/18:2(9Z,12Z)); TG(22:0/18:0/18:3(6Z,9Z,12Z)); TG(22:0/18:0/20:2n6); TG(22:0/18:0/20:3n6); TG(22:0/18:0/20:4(5Z,8Z,11Z,14Z)); TG(22:0/18:0/22:2(13Z,16Z)); TG(22:0/18:0/22:4(7Z,10Z,13Z,16Z)); TG(22:0/18:0/22:5(4Z,7Z,10Z,13Z,16Z)); TG(22:0/18:0/18:3(9Z,12Z,15Z)); TG(22:0/18:0/18:4(6Z,9Z,12Z,15Z)); TG(22:0/18:0/20:4(8Z,11Z,14Z,17Z)); TG(22:0/18:0/20:5(5Z,8Z,11Z,14Z,17Z)); TG(22:0/18:0/22:5(7Z,10Z,13Z,16Z,19Z)); TG(22:0/18:0/22:6(4Z,7Z,10Z,13Z,16Z,19Z)); TG(22:0/18:0/O-18:0); TG(22:0/20:0/22:0); TG(22:0/20:0/24:0); TG(22:0/20:0/14:1(9Z)); TG(22:0/20:0/16:1(9Z)); TG(22:0/20:0/18:1(11Z)); TG(22:0/20:0/18:1(9Z)); TG(22:0/20:0/20:1(11Z)); TG(22:0/20:0/20:3(5Z,8Z,11Z)); TG(22:0/20:0/22:1(13Z)); TG(22:0/20:0/24:1(15Z)); TG(22:0/20:0/18:2(9Z,12Z)); TG(22:0/20:0/18:3(6Z,9Z,12Z)); TG(22:0/20:0/20:2n6); TG(22:0/20:0/20:3n6); TG(22:0/20:0/20:4(5Z,8Z,11Z,14Z)); TG(22:0/20:0/22:2(13Z,16Z)); TG(22:0/20:0/22:4(7Z,10Z,13Z,16Z)); TG(22:0/20:0/22:5(4Z,7Z,10Z,13Z,16Z)); TG(22:0/20:0/18:3(9Z,12Z,15Z)); TG(22:0/20:0/18:4(6Z,9Z,12Z,15Z)); TG(22:0/20:0/20:4(8Z,11Z,14Z,17Z)); TG(22:0/20:0/20:5(5Z,8Z,11Z,14Z,17Z)); TG(22:0/20:0/22:5(7Z,10Z,13Z,16Z,19Z)); TG(22:0/20:0/22:6(4Z,7Z,10Z,13Z,16Z,19Z)); TG(22:0/20:0/O-18:0); TG(22:0/22:0/22:0); TG(22:0/22:0/24:0); TG(22:0/22:0/14:1(9Z)); TG(22:0/22:0/16:1(9Z)); TG(22:0/22:0/18:1(11Z)); TG(22:0/22:0/18:1(9Z)); TG(22:0/22:0/20:1(11Z)); TG(22:0/22:0/20:3(5Z,8Z,11Z)); TG(22:0/22:0/22:1(13Z)); TG(22:0/22:0/24:1(15Z)); TG(22:0/22:0/18:2(9Z,12Z)); TG(22:0/22:0/18:3(6Z,9Z,12Z)); TG(22:0/22:0/20:2n6); TG(22:0/22:0/20:3n6); TG(22:0/22:0/20:4(5Z,8Z,11Z,14Z)); TG(22:0/22:0/22:2(13Z,16Z)); TG(22:0/22:0/22:4(7Z,10Z,13Z,16Z)); TG(22:0/22:0/22:5(4Z,7Z,10Z,13Z,16Z)); TG(22:0/22:0/18:3(9Z,12Z,15Z)); TG(22:0/22:0/18:4(6Z,9Z,12Z,15Z)); TG(22:0/22:0/20:4(8Z,11Z,14Z,17Z)); TG(22:0/22:0/20:5(5Z,8Z,11Z,14Z,17Z)); TG(22:0/22:0/22:5(7Z,10Z,13Z,16Z,19Z)); TG(22:0/22:0/22:6(4Z,7Z,10Z,13Z,16Z,19Z)); TG(22:0/22:0/O-18:0); TG(22:0/24:0/22:0); TG(22:0/24:0/24:0); TG(22:0/24:0/14:1(9Z)); TG(22:0/24:0/16:1(9Z)); TG(22:0/24:0/18:1(11Z)); TG(22:0/24:0/18:1(9Z)); TG(22:0/24:0/20:1(11Z)); TG(22:0/24:0/20:3(5Z,8Z,11Z)); TG(22:0/24:0/22:1(13Z)); TG(22:0/24:0/24:1(15Z)); TG(22:0/24:0/18:2(9Z,12Z)); TG(22:0/24:0/18:3(6Z,9Z,12Z)); TG(22:0/24:0/20:2n6); TG(22:0/24:0/20:3n6); TG(22:0/24:0/20:4(5Z,8Z,11Z,14Z)); TG(22:0/24:0/22:2(13Z,16Z)); TG(22:0/24:0/22:4(7Z,10Z,13Z,16Z)); TG(22:0/24:0/22:5(4Z,7Z,10Z,13Z,16Z)); TG(22:0/24:0/18:3(9Z,12Z,15Z)); TG(22:0/24:0/18:4(6Z,9Z,12Z,15Z)); TG(22:0/24:0/20:4(8Z,11Z,14Z,17Z)); TG(22:0/24:0/20:5(5Z,8Z,11Z,14Z,17Z)); TG(22:0/24:0/22:5(7Z,10Z,13Z,16Z,19Z)); TG(22:0/24:0/22:6(4Z,7Z,10Z,13Z,16Z,19Z)); TG(22:0/24:0/O-18:0); TG(22:0/14:1(9Z)/22:0); TG(22:0/14:1(9Z)/24:0); TG(22:0/14:1(9Z)/14:1(9Z)); TG(22:0/14:1(9Z)/16:1(9Z)); TG(22:0/14:1(9Z)/18:1(11Z)); TG(22:0/14:1(9Z)/18:1(9Z)); TG(22:0/14:1(9Z)/20:1(11Z)); TG(22:0/14:1(9Z)/20:3(5Z,8Z,11Z)); TG(22:0/14:1(9Z)/22:1(13Z)); TG(22:0/14:1(9Z)/24:1(15Z)); TG(22:0/14:1(9Z)/18:2(9Z,12Z)); TG(22:0/14:1(9Z)/18:3(6Z,9Z,12Z)); TG(22:0/14:1(9Z)/20:2n6); TG(22:0/14:1(9Z)/20:3n6); TG(22:0/14:1(9Z)/20:4(5Z,8Z,11Z,14Z)); TG(22:0/14:1(9Z)/22:2(13Z,16Z)); TG(22:0/14:1(9Z)/22:4(7Z,10Z,13Z,16Z)); TG(22:0/14:1(9Z)/22:5(4Z,7Z,10Z,13Z,16Z)); TG(22:0/14:1(9Z)/18:3(9Z,12Z,15Z)); TG(22:0/14:1(9Z)/18:4(6Z,9Z,12Z,15Z)); TG(22:0/14:1(9Z)/20:4(8Z,11Z,14Z,17Z)); TG(22:0/14:1(9Z)/20:5(5Z,8Z,11Z,14Z,17Z)); TG(22:0/14:1(9Z)/22:5(7Z,10Z,13Z,16Z,19Z)); TG(22:0/14:1(9Z)/22:6(4Z,7Z,10Z,13Z,16Z,19Z)); TG(22:0/14:1(9Z)/O-18:0); TG(22:0/16:1(9Z)/22:0); TG(22:0/16:1(9Z)/24:0); TG(22:0/16:1(9Z)/14:1(9Z)); TG(22:0/16:1(9Z)/16:1(9Z)); TG(22:0/16:1(9Z)/18:1(11Z)); TG(22:0/16:1(9Z)/18:1(9Z)); TG(22:0/16:1(9Z)/20:1(11Z)); TG(22:0/16:1(9Z)/20:3(5Z,8Z,11Z)); TG(22:0/16:1(9Z)/22:1(13Z)); TG(22:0/16:1(9Z)/24:1(15Z)); TG(22:0/16:1(9Z)/18:2(9Z,12Z)); TG(22:0/16:1(9Z)/18:3(6Z,9Z,12Z)); TG(22:0/16:1(9Z)/20:2n6); TG(22:0/16:1(9Z)/20:3n6); TG(22:0/16:1(9Z)/20:4(5Z,8Z,11Z,14Z)); TG(22:0/16:1(9Z)/22:2(13Z,16Z)); TG(22:0/16:1(9Z)/22:4(7Z,10Z,13Z,16Z)); TG(22:0/16:1(9Z)/22:5(4Z,7Z,10Z,13Z,16Z)); TG(22:0/16:1(9Z)/18:3(9Z,12Z,15Z)); TG(22:0/16:1(9Z)/18:4(6Z,9Z,12Z,15Z)); TG(22:0/16:1(9Z)/20:4(8Z,11Z,14Z,17Z)); TG(22:0/16:1(9Z)/20:5(5Z,8Z,11Z,14Z,17Z)); TG(22:0/16:1(9Z)/22:5(7Z,10Z,13Z,16Z,19Z)); TG(22:0/16:1(9Z)/22:6(4Z,7Z,10Z,13Z,16Z,19Z)); TG(22:0/16:1(9Z)/O-18:0); TG(22:0/18:1(11Z)/22:0); TG(22:0/18:1(11Z)/24:0); TG(22:0/18:1(11Z)/14:1(9Z)); TG(22:0/18:1(11Z)/16:1(9Z)); TG(22:0/18:1(11Z)/18:1(11Z)); TG(22:0/18:1(11Z)/18:1(9Z)); TG(22:0/18:1(11Z)/20:1(11Z)); TG(22:0/18:1(11Z)/20:3(5Z,8Z,11Z)); TG(22:0/18:1(11Z)/22:1(13Z)); TG(22:0/18:1(11Z)/24:1(15Z)); TG(22:0/18:1(11Z)/18:2(9Z,12Z)); TG(22:0/18:1(11Z)/18:3(6Z,9Z,12Z)); TG(22:0/18:1(11Z)/20:2n6); TG(22:0/18:1(11Z)/20:3n6); TG(22:0/18:1(11Z)/20:4(5Z,8Z,11Z,14Z)); TG(22:0/18:1(11Z)/22:2(13Z,16Z)); TG(22:0/18:1(11Z)/22:4(7Z,10Z,13Z,16Z)); TG(22:0/18:1(11Z)/22:5(4Z,7Z,10Z,13Z,16Z)); TG(22:0/18:1(11Z)/18:3(9Z,12Z,15Z)); TG(22:0/18:1(11Z)/18:4(6Z,9Z,12Z,15Z)); TG(22:0/18:1(11Z)/20:4(8Z,11Z,14Z,17Z)); TG(22:0/18:1(11Z)/20:5(5Z,8Z,11Z,14Z,17Z)); TG(22:0/18:1(11Z)/22:5(7Z,10Z,13Z,16Z,19Z)); TG(22:0/18:1(11Z)/22:6(4Z,7Z,10Z,13Z,16Z,19Z)); TG(22:0/18:1(11Z)/O-18:0); TG(22:0/18:1(9Z)/22:0); TG(22:0/18:1(9Z)/24:0); TG(22:0/18:1(9Z)/14:1(9Z)); TG(22:0/18:1(9Z)/16:1(9Z)); TG(22:0/18:1(9Z)/18:1(11Z)); TG(22:0/18:1(9Z)/18:1(9Z)); TG(22:0/18:1(9Z)/20:1(11Z)); TG(22:0/18:1(9Z)/20:3(5Z,8Z,11Z)); TG(22:0/18:1(9Z)/22:1(13Z)); TG(22:0/18:1(9Z)/24:1(15Z)); TG(22:0/18:1(9Z)/18:2(9Z,12Z)); TG(22:0/18:1(9Z)/18:3(6Z,9Z,12Z)); TG(22:0/18:1(9Z)/20:2n6); TG(22:0/18:1(9Z)/20:3n6); TG(22:0/18:1(9Z)/20:4(5Z,8Z,11Z,14Z)); TG(22:0/18:1(9Z)/22:2(13Z,16Z)); TG(22:0/18:1(9Z)/22:4(7Z,10Z,13Z,16Z)); TG(22:0/18:1(9Z)/22:5(4Z,7Z,10Z,13Z,16Z)); TG(22:0/18:1(9Z)/18:3(9Z,12Z,15Z)); TG(22:0/18:1(9Z)/18:4(6Z,9Z,12Z,15Z)); TG(22:0/18:1(9Z)/20:4(8Z,11Z,14Z,17Z)); TG(22:0/18:1(9Z)/20:5(5Z,8Z,11Z,14Z,17Z)); TG(22:0/18:1(9Z)/22:5(7Z,10Z,13Z,16Z,19Z)); TG(22:0/18:1(9Z)/22:6(4Z,7Z,10Z,13Z,16Z,19Z)); TG(22:0/18:1(9Z)/O-18:0); TG(22:0/20:1(11Z)/22:0); TG(22:0/20:1(11Z)/24:0); TG(22:0/20:1(11Z)/14:1(9Z)); TG(22:0/20:1(11Z)/16:1(9Z)); TG(22:0/20:1(11Z)/18:1(11Z)); TG(22:0/20:1(11Z)/18:1(9Z)); TG(22:0/20:1(11Z)/20:1(11Z)); TG(22:0/20:1(11Z)/20:3(5Z,8Z,11Z)); TG(22:0/20:1(11Z)/22:1(13Z)); TG(22:0/20:1(11Z)/24:1(15Z)); TG(22:0/20:1(11Z)/18:2(9Z,12Z)); TG(22:0/20:1(11Z)/18:3(6Z,9Z,12Z)); TG(22:0/20:1(11Z)/20:2n6); TG(22:0/20:1(11Z)/20:3n6); TG(22:0/20:1(11Z)/20:4(5Z,8Z,11Z,14Z)); TG(22:0/20:1(11Z)/22:2(13Z,16Z)); TG(22:0/20:1(11Z)/22:4(7Z,10Z,13Z,16Z)); TG(22:0/20:1(11Z)/22:5(4Z,7Z,10Z,13Z,16Z)); TG(22:0/20:1(11Z)/18:3(9Z,12Z,15Z)); TG(22:0/20:1(11Z)/18:4(6Z,9Z,12Z,15Z)); TG(22:0/20:1(11Z)/20:4(8Z,11Z,14Z,17Z)); TG(22:0/20:1(11Z)/20:5(5Z,8Z,11Z,14Z,17Z)); TG(22:0/20:1(11Z)/22:5(7Z,10Z,13Z,16Z,19Z)); TG(22:0/20:1(11Z)/22:6(4Z,7Z,10Z,13Z,16Z,19Z)); TG(22:0/20:1(11Z)/O-18:0); TG(22:0/20:3(5Z,8Z,11Z)/22:0); TG(22:0/20:3(5Z,8Z,11Z)/24:0); TG(22:0/20:3(5Z,8Z,11Z)/14:1(9Z)); TG(22:0/20:3(5Z,8Z,11Z)/16:1(9Z)); TG(22:0/20:3(5Z,8Z,11Z)/18:1(11Z)); TG(22:0/20:3(5Z,8Z,11Z)/18:1(9Z)); TG(22:0/20:3(5Z,8Z,11Z)/20:1(11Z)); TG(22:0/20:3(5Z,8Z,11Z)/20:3(5Z,8Z,11Z)); TG(22:0/20:3(5Z,8Z,11Z)/22:1(13Z)); TG(22:0/20:3(5Z,8Z,11Z)/24:1(15Z)); TG(22:0/20:3(5Z,8Z,11Z)/18:2(9Z,12Z)); TG(22:0/20:3(5Z,8Z,11Z)/18:3(6Z,9Z,12Z)); TG(22:0/20:3(5Z,8Z,11Z)/20:2n6); TG(22:0/20:3(5Z,8Z,11Z)/20:3n6); TG(22:0/20:3(5Z,8Z,11Z)/20:4(5Z,8Z,11Z,14Z)); TG(22:0/20:3(5Z,8Z,11Z)/22:2(13Z,16Z)); TG(22:0/20:3(5Z,8Z,11Z)/22:4(7Z,10Z,13Z,16Z)); TG(22:0/20:3(5Z,8Z,11Z)/22:5(4Z,7Z,10Z,13Z,16Z)); TG(22:0/20:3(5Z,8Z,11Z)/18:3(9Z,12Z,15Z)); TG(22:0/20:3(5Z,8Z,11Z)/18:4(6Z,9Z,12Z,15Z)); TG(22:0/20:3(5Z,8Z,11Z)/20:4(8Z,11Z,14Z,17Z)); TG(22:0/20:3(5Z,8Z,11Z)/20:5(5Z,8Z,11Z,14Z,17Z)); TG(22:0/20:3(5Z,8Z,11Z)/22:5(7Z,10Z,13Z,16Z,19Z)); TG(22:0/20:3(5Z,8Z,11Z)/22:6(4Z,7Z,10Z,13Z,16Z,19Z)); TG(22:0/20:3(5Z,8Z,11Z)/O-18:0); TG(22:0/22:1(13Z)/22:0); TG(22:0/22:1(13Z)/24:0); TG(22:0/22:1(13Z)/14:1(9Z)); TG(22:0/22:1(13Z)/16:1(9Z)); TG(22:0/22:1(13Z)/18:1(11Z)); TG(22:0/22:1(13Z)/18:1(9Z)); TG(22:0/22:1(13Z)/20:1(11Z)); TG(22:0/22:1(13Z)/20:3(5Z,8Z,11Z)); TG(22:0/22:1(13Z)/22:1(13Z)); TG(22:0/22:1(13Z)/24:1(15Z)); TG(22:0/22:1(13Z)/18:2(9Z,12Z)); TG(22:0/22:1(13Z)/18:3(6Z,9Z,12Z)); TG(22:0/22:1(13Z)/20:2n6); TG(22:0/22:1(13Z)/20:3n6); TG(22:0/22:1(13Z)/20:4(5Z,8Z,11Z,14Z)); TG(22:0/22:1(13Z)/22:2(13Z,16Z)); TG(22:0/22:1(13Z)/22:4(7Z,10Z,13Z,16Z)); TG(22:0/22:1(13Z)/22:5(4Z,7Z,10Z,13Z,16Z)); TG(22:0/22:1(13Z)/18:3(9Z,12Z,15Z)); TG(22:0/22:1(13Z)/18:4(6Z,9Z,12Z,15Z)); TG(22:0/22:1(13Z)/20:4(8Z,11Z,14Z,17Z)); TG(22:0/22:1(13Z)/20:5(5Z,8Z,11Z,14Z,17Z)); TG(22:0/22:1(13Z)/22:5(7Z,10Z,13Z,16Z,19Z)); TG(22:0/22:1(13Z)/22:6(4Z,7Z,10Z,13Z,16Z,19Z)); TG(22:0/22:1(13Z)/O-18:0); TG(22:0/24:1(15Z)/22:0); TG(22:0/24:1(15Z)/24:0); TG(22:0/24:1(15Z)/14:1(9Z)); TG(22:0/24:1(15Z)/16:1(9Z)); TG(22:0/24:1(15Z)/18:1(11Z)); TG(22:0/24:1(15Z)/18:1(9Z)); TG(22:0/24:1(15Z)/20:1(11Z)); TG(22:0/24:1(15Z)/20:3(5Z,8Z,11Z)); TG(22:0/24:1(15Z)/22:1(13Z)); TG(22:0/24:1(15Z)/24:1(15Z)); TG(22:0/24:1(15Z)/18:2(9Z,12Z)); TG(22:0/24:1(15Z)/18:3(6Z,9Z,12Z)); TG(22:0/24:1(15Z)/20:2n6); TG(22:0/24:1(15Z)/20:3n6); TG(22:0/24:1(15Z)/20:4(5Z,8Z,11Z,14Z)); TG(22:0/24:1(15Z)/22:2(13Z,16Z)); TG(22:0/24:1(15Z)/22:4(7Z,10Z,13Z,16Z)); TG(22:0/24:1(15Z)/22:5(4Z,7Z,10Z,13Z,16Z)); TG(22:0/24:1(15Z)/18:3(9Z,12Z,15Z)); TG(22:0/24:1(15Z)/18:4(6Z,9Z,12Z,15Z)); TG(22:0/24:1(15Z)/20:4(8Z,11Z,14Z,17Z)); TG(22:0/24:1(15Z)/20:5(5Z,8Z,11Z,14Z,17Z)); TG(22:0/24:1(15Z)/22:5(7Z,10Z,13Z,16Z,19Z)); TG(22:0/24:1(15Z)/22:6(4Z,7Z,10Z,13Z,16Z,19Z)); TG(22:0/24:1(15Z)/O-18:0); TG(22:0/18:2(9Z,12Z)/22:0); TG(22:0/18:2(9Z,12Z)/24:0); TG(22:0/18:2(9Z,12Z)/14:1(9Z)); TG(22:0/18:2(9Z,12Z)/16:1(9Z)); TG(22:0/18:2(9Z,12Z)/18:1(11Z)); TG(22:0/18:2(9Z,12Z)/18:1(9Z)); TG(22:0/18:2(9Z,12Z)/20:1(11Z)); TG(22:0/18:2(9Z,12Z)/20:3(5Z,8Z,11Z)); TG(22:0/18:2(9Z,12Z)/22:1(13Z)); TG(22:0/18:2(9Z,12Z)/24:1(15Z)); TG(22:0/18:2(9Z,12Z)/18:2(9Z,12Z)); TG(22:0/18:2(9Z,12Z)/18:3(6Z,9Z,12Z)); TG(22:0/18:2(9Z,12Z)/20:2n6); TG(22:0/18:2(9Z,12Z)/20:3n6); TG(22:0/18:2(9Z,12Z)/20:4(5Z,8Z,11Z,14Z)); TG(22:0/18:2(9Z,12Z)/22:2(13Z,16Z)); TG(22:0/18:2(9Z,12Z)/22:4(7Z,10Z,13Z,16Z)); TG(22:0/18:2(9Z,12Z)/22:5(4Z,7Z,10Z,13Z,16Z)); TG(22:0/18:2(9Z,12Z)/18:3(9Z,12Z,15Z)); TG(22:0/18:2(9Z,12Z)/18:4(6Z,9Z,12Z,15Z)); TG(22:0/18:2(9Z,12Z)/20:4(8Z,11Z,14Z,17Z)); TG(22:0/18:2(9Z,12Z)/20:5(5Z,8Z,11Z,14Z,17Z)); TG(22:0/18:2(9Z,12Z)/22:5(7Z,10Z,13Z,16Z,19Z)); TG(22:0/18:2(9Z,12Z)/22:6(4Z,7Z,10Z,13Z,16Z,19Z)); TG(22:0/18:2(9Z,12Z)/O-18:0); TG(22:0/18:3(6Z,9Z,12Z)/22:0); TG(22:0/18:3(6Z,9Z,12Z)/24:0); TG(22:0/18:3(6Z,9Z,12Z)/14:1(9Z)); TG(22:0/18:3(6Z,9Z,12Z)/16:1(9Z)); TG(22:0/18:3(6Z,9Z,12Z)/18:1(11Z)); TG(22:0/18:3(6Z,9Z,12Z)/18:1(9Z)); TG(22:0/18:3(6Z,9Z,12Z)/20:1(11Z)); TG(22:0/18:3(6Z,9Z,12Z)/20:3(5Z,8Z,11Z)); TG(22:0/18:3(6Z,9Z,12Z)/22:1(13Z)); TG(22:0/18:3(6Z,9Z,12Z)/24:1(15Z)); TG(22:0/18:3(6Z,9Z,12Z)/18:2(9Z,12Z)); TG(22:0/18:3(6Z,9Z,12Z)/18:3(6Z,9Z,12Z)); TG(22:0/18:3(6Z,9Z,12Z)/20:2n6); TG(22:0/18:3(6Z,9Z,12Z)/20:3n6); TG(22:0/18:3(6Z,9Z,12Z)/20:4(5Z,8Z,11Z,14Z)); TG(22:0/18:3(6Z,9Z,12Z)/22:2(13Z,16Z)); TG(22:0/18:3(6Z,9Z,12Z)/22:4(7Z,10Z,13Z,16Z)); TG(22:0/18:3(6Z,9Z,12Z)/22:5(4Z,7Z,10Z,13Z,16Z)); TG(22:0/18:3(6Z,9Z,12Z)/18:3(9Z,12Z,15Z)); TG(22:0/18:3(6Z,9Z,12Z)/18:4(6Z,9Z,12Z,15Z)); TG(22:0/18:3(6Z,9Z,12Z)/20:4(8Z,11Z,14Z,17Z)); TG(22:0/18:3(6Z,9Z,12Z)/20:5(5Z,8Z,11Z,14Z,17Z)); TG(22:0/18:3(6Z,9Z,12Z)/22:5(7Z,10Z,13Z,16Z,19Z)); TG(22:0/18:3(6Z,9Z,12Z)/22:6(4Z,7Z,10Z,13Z,16Z,19Z)); TG(22:0/18:3(6Z,9Z,12Z)/O-18:0); TG(22:0/20:2n6/22:0); TG(22:0/20:2n6/24:0); TG(22:0/20:2n6/14:1(9Z)); TG(22:0/20:2n6/16:1(9Z)); TG(22:0/20:2n6/18:1(11Z)); TG(22:0/20:2n6/18:1(9Z)); TG(22:0/20:2n6/20:1(11Z)); TG(22:0/20:2n6/20:3(5Z,8Z,11Z)); TG(22:0/20:2n6/22:1(13Z)); TG(22:0/20:2n6/24:1(15Z)); TG(22:0/20:2n6/18:2(9Z,12Z)); TG(22:0/20:2n6/18:3(6Z,9Z,12Z)); TG(22:0/20:2n6/20:2n6); TG(22:0/20:2n6/20:3n6); TG(22:0/20:2n6/20:4(5Z,8Z,11Z,14Z)); TG(22:0/20:2n6/22:2(13Z,16Z)); TG(22:0/20:2n6/22:4(7Z,10Z,13Z,16Z)); TG(22:0/20:2n6/22:5(4Z,7Z,10Z,13Z,16Z)); TG(22:0/20:2n6/18:3(9Z,12Z,15Z)); TG(22:0/20:2n6/18:4(6Z,9Z,12Z,15Z)); TG(22:0/20:2n6/20:4(8Z,11Z,14Z,17Z)); TG(22:0/20:2n6/20:5(5Z,8Z,11Z,14Z,17Z)); TG(22:0/20:2n6/22:5(7Z,10Z,13Z,16Z,19Z)); TG(22:0/20:2n6/22:6(4Z,7Z,10Z,13Z,16Z,19Z)); TG(22:0/20:2n6/O-18:0); TG(22:0/20:3n6/22:0); TG(22:0/20:3n6/24:0); TG(22:0/20:3n6/14:1(9Z)); TG(22:0/20:3n6/16:1(9Z)); TG(22:0/20:3n6/18:1(11Z)); TG(22:0/20:3n6/18:1(9Z)); TG(22:0/20:3n6/20:1(11Z)); TG(22:0/20:3n6/20:3(5Z,8Z,11Z)); TG(22:0/20:3n6/22:1(13Z)); TG(22:0/20:3n6/24:1(15Z)); TG(22:0/20:3n6/18:2(9Z,12Z)); TG(22:0/20:3n6/18:3(6Z,9Z,12Z)); TG(22:0/20:3n6/20:2n6); TG(22:0/20:3n6/20:3n6); TG(22:0/20:3n6/20:4(5Z,8Z,11Z,14Z)); TG(22:0/20:3n6/22:2(13Z,16Z)); TG(22:0/20:3n6/22:4(7Z,10Z,13Z,16Z)); TG(22:0/20:3n6/22:5(4Z,7Z,10Z,13Z,16Z)); TG(22:0/20:3n6/18:3(9Z,12Z,15Z)); TG(22:0/20:3n6/18:4(6Z,9Z,12Z,15Z)); TG(22:0/20:3n6/20:4(8Z,11Z,14Z,17Z)); TG(22:0/20:3n6/20:5(5Z,8Z,11Z,14Z,17Z)); TG(22:0/20:3n6/22:5(7Z,10Z,13Z,16Z,19Z)); TG(22:0/20:3n6/22:6(4Z,7Z,10Z,13Z,16Z,19Z)); TG(22:0/20:3n6/O-18:0); TG(22:0/20:4(5Z,8Z,11Z,14Z)/22:0); TG(22:0/20:4(5Z,8Z,11Z,14Z)/24:0); TG(22:0/20:4(5Z,8Z,11Z,14Z)/14:1(9Z)); TG(22:0/20:4(5Z,8Z,11Z,14Z)/16:1(9Z)); TG(22:0/20:4(5Z,8Z,11Z,14Z)/18:1(11Z)); TG(22:0/20:4(5Z,8Z,11Z,14Z)/18:1(9Z)); TG(22:0/20:4(5Z,8Z,11Z,14Z)/20:1(11Z)); TG(22:0/20:4(5Z,8Z,11Z,14Z)/20:3(5Z,8Z,11Z)); TG(22:0/20:4(5Z,8Z,11Z,14Z)/22:1(13Z)); TG(22:0/20:4(5Z,8Z,11Z,14Z)/24:1(15Z)); TG(22:0/20:4(5Z,8Z,11Z,14Z)/18:2(9Z,12Z)); TG(22:0/20:4(5Z,8Z,11Z,14Z)/18:3(6Z,9Z,12Z)); TG(22:0/20:4(5Z,8Z,11Z,14Z)/20:2n6); TG(22:0/20:4(5Z,8Z,11Z,14Z)/20:3n6); TG(22:0/20:4(5Z,8Z,11Z,14Z)/20:4(5Z,8Z,11Z,14Z)); TG(22:0/20:4(5Z,8Z,11Z,14Z)/22:2(13Z,16Z)); TG(22:0/20:4(5Z,8Z,11Z,14Z)/22:4(7Z,10Z,13Z,16Z)); TG(22:0/20:4(5Z,8Z,11Z,14Z)/22:5(4Z,7Z,10Z,13Z,16Z)); TG(22:0/20:4(5Z,8Z,11Z,14Z)/18:3(9Z,12Z,15Z)); TG(22:0/20:4(5Z,8Z,11Z,14Z)/18:4(6Z,9Z,12Z,15Z)); TG(22:0/20:4(5Z,8Z,11Z,14Z)/20:4(8Z,11Z,14Z,17Z)); TG(22:0/20:4(5Z,8Z,11Z,14Z)/20:5(5Z,8Z,11Z,14Z,17Z)); TG(22:0/20:4(5Z,8Z,11Z,14Z)/22:5(7Z,10Z,13Z,16Z,19Z)); TG(22:0/20:4(5Z,8Z,11Z,14Z)/22:6(4Z,7Z,10Z,13Z,16Z,19Z)); TG(22:0/20:4(5Z,8Z,11Z,14Z)/O-18:0); TG(22:0/22:2(13Z,16Z)/22:0); TG(22:0/22:2(13Z,16Z)/24:0); TG(22:0/22:2(13Z,16Z)/14:1(9Z)); TG(22:0/22:2(13Z,16Z)/16:1(9Z)); TG(22:0/22:2(13Z,16Z)/18:1(11Z)); TG(22:0/22:2(13Z,16Z)/18:1(9Z)); TG(22:0/22:2(13Z,16Z)/20:1(11Z)); TG(22:0/22:2(13Z,16Z)/20:3(5Z,8Z,11Z)); TG(22:0/22:2(13Z,16Z)/22:1(13Z)); TG(22:0/22:2(13Z,16Z)/24:1(15Z)); TG(22:0/22:2(13Z,16Z)/18:2(9Z,12Z)); TG(22:0/22:2(13Z,16Z)/18:3(6Z,9Z,12Z)); TG(22:0/22:2(13Z,16Z)/20:2n6); TG(22:0/22:2(13Z,16Z)/20:3n6); TG(22:0/22:2(13Z,16Z)/20:4(5Z,8Z,11Z,14Z)); TG(22:0/22:2(13Z,16Z)/22:2(13Z,16Z)); TG(22:0/22:2(13Z,16Z)/22:4(7Z,10Z,13Z,16Z)); TG(22:0/22:2(13Z,16Z)/22:5(4Z,7Z,10Z,13Z,16Z)); TG(22:0/22:2(13Z,16Z)/18:3(9Z,12Z,15Z)); TG(22:0/22:2(13Z,16Z)/18:4(6Z,9Z,12Z,15Z)); TG(22:0/22:2(13Z,16Z)/20:4(8Z,11Z,14Z,17Z)); TG(22:0/22:2(13Z,16Z)/20:5(5Z,8Z,11Z,14Z,17Z)); TG(22:0/22:2(13Z,16Z)/22:5(7Z,10Z,13Z,16Z,19Z)); TG(22:0/22:2(13Z,16Z)/22:6(4Z,7Z,10Z,13Z,16Z,19Z)); TG(22:0/22:2(13Z,16Z)/O-18:0); TG(22:0/22:4(7Z,10Z,13Z,16Z)/22:0); TG(22:0/22:4(7Z,10Z,13Z,16Z)/24:0); TG(22:0/22:4(7Z,10Z,13Z,16Z)/14:1(9Z)); TG(22:0/22:4(7Z,10Z,13Z,16Z)/16:1(9Z)); TG(22:0/22:4(7Z,10Z,13Z,16Z)/18:1(11Z)); TG(22:0/22:4(7Z,10Z,13Z,16Z)/18:1(9Z))

Protein: Hormone-sensitive lipase (gene LIPE, UniProt Q05469, HMDBP00531, locus 19q13.2); also called HSL (part 9 of 28)